# Cardiolipin Biosynthesis CL(16:0/19:0/i-19:0/i-19:0) (SMP0281212)

Organism: Mus musculus
Category: Metabolite Pathway / Metabolic

## Description
Cardiolipin (CL) is an important component of the inner mitochondrial membrane where it constitutes about 20% of the total lipid composition. It is essential for the optimal function of numerous enzymes that are involved in mitochondrial energy metabolism (Wikipedia). Cardiolipin biosynthesis occurs mainly in the mitochondria, but there also exists an alternative synthesis route for CDP-diacylglycerol that takes place in the endoplasmic reticulum. This second route may supplement this pathway. All membrane-localized enzymes are coloured dark green in the image. First, dihydroxyacetone phosphate (or glycerone phosphate) from glycolysis is used by the cytosolic enzyme glycerol-3-phosphate dehydrogenase [NAD(+)] to synthesize sn-glycerol 3-phosphate. Second, the mitochondrial outer membrane enzyme glycerol-3-phosphate acyltransferase esterifies an acyl-group to the sn-1 position of sn-glycerol 3-phosphate to form 1-acyl-sn-glycerol 3-phosphate (lysophosphatidic acid or LPA). Third, the enzyme 1-acyl-sn-glycerol-3-phosphate acyltransferase converts LPA into phosphatidic acid (PA or 1,2-diacyl-sn-glycerol 3-phosphate) by esterifying an acyl-group to the sn-2 position of the glycerol backbone. PA is then transferred to the inner mitochondrial membrane to continue cardiolipin synthesis. Fourth, magnesium-dependent phosphatidate cytidylyltransferase catalyzes the conversion of PA into CDP-diacylglycerol. Fifth, CDP-diacylglycerol--glycerol-3-phosphate 3-phosphatidyltransferase synthesizes phosphatidylglycerophosphate (PGP). Sixth, phosphatidylglycerophosphatase and protein-tyrosine phosphatase dephosphorylates PGP to form phosphatidylglycerol (PG). Last, cardiolipin synthase catalyzes the synthesis of cardiolipin by transferring a phosphatidyl group from a second CDP-diacylglycerol to PG. It requires a divalent metal cation cofactor.

## References
PMID 3027100, PMID 3755721, PMID 3015943, PMID 1721057, PMID 16682971, PMID 16141072